A KEGG organism pathway
Organism: Bacillus sp. 275 (Prokaryotes > Bacteria > Bacilli > Bacillus)
The steps and any description are KEGG's general ones. This genome's genes are matched to them by orthology.

Reactions:
L-Tyrosine <=> 3-(4-Hydroxyphenyl)pyruvate. L-Tyrosine + 2-Oxoglutarate <=> 3-(4-Hydroxyphenyl)pyruvate + L-Glutamate (R00734, EC 2.6.1.1, 2.6.1.9). Catalysed by aspartate aminotransferase: BZ167_18850; histidinol-phosphate aminotransferase: BZ167_18720; aspartate aminotransferase: BZ167_04720.
4-Hydroxyphenylacetate => 3,4-Dihydroxyphenylacetate. 4-Hydroxyphenylacetate + Oxygen + NADH + H+ <=> 3,4-Dihydroxyphenylacetate + NAD+ + H2O (R02698, EC 1.14.14.9). Catalysed by 4-hydroxyphenylacetate 3-monooxygenase: BZ167_08420.
Succinate semialdehyde => Succinate. Succinate semialdehyde + NAD+ + H2O <=> Succinate + NADH + H+ (R00713, EC 1.2.1.16). Catalysed by succinate-semialdehyde dehydrogenase / glutarate-semialdehyde dehydrogenase: gabD (BZ167_07635).
Succinate semialdehyde => Succinate. Succinate semialdehyde + NADP+ + H2O <=> Succinate + NADPH + H+ (R00714, EC 1.2.1.16, 1.2.1.79). Catalysed by succinate-semialdehyde dehydrogenase / glutarate-semialdehyde dehydrogenase: gabD.
3-Hydroxyphenylacetate => 3,4-Dihydroxyphenylacetate. 3-Hydroxyphenylacetate + Oxygen + NADH + H+ <=> 3,4-Dihydroxyphenylacetate + NAD+ + H2O (R03299, EC 1.14.14.9). Catalysed by 4-hydroxyphenylacetate 3-monooxygenase: BZ167_08420.
3,4-Dihydroxyphenylethyleneglycol <=> 3,4-Dihydroxymandelaldehyde. 3,4-Dihydroxyphenylethyleneglycol + NAD+ <=> 3,4-Dihydroxymandelaldehyde + NADH + H+ (R04880, EC 1.1.1.1). Catalysed by S-(hydroxymethyl)glutathione dehydrogenase / alcohol dehydrogenase: BZ167_06745, BZ167_07945; alcohol dehydrogenase, propanol-preferring: BZ167_00550.

Name of this pathway: Tyrosine metabolism - Bacillus sp. 275
KEGG pathway bazs00350
Class: Metabolism > Amino acid metabolism
